One subsystem of Model Exported from COBRA Toolbox (emilpaulitz/PCM), a genome-scale metabolic model of Arabidopsis thaliana: 3 reactions and 16 genes.

1. Carbamoyl-phosphate:L-ornithine carbamoyltransferase, EC 2.1.3.3
   L-Ornithine + Carbamoyl phosphate ⇌ Orthophosphate + L-Citrulline  (chloroplast)
   Genes: H0E87_011291

2. CBP synthase, EC 6.3.5.5
   H2O, water + 2 Adenosine 5-triphosphate + Glutamine + Bicarbonate → 2 Adenosine 5-diphosphate + Orthophosphate + Glutamate + 2 H+, proton + Carbamoyl phosphate  (chloroplast)
   Genes: (lcl_JACEGQ020000010.1_prot_KAH8495099.1_191 or lcl_JACEGQ020000010.1_prot_KAH8495100.1_192) and lcl_JACEGQ020000001.1_prot_KAH8521342.1_3310

3. Gln synthetase, EC 6.3.1.2
   Adenosine 5-triphosphate + Ammonia + Glutamate → Adenosine 5-diphosphate + Orthophosphate + Glutamine + H+, proton  (chloroplast)
   Genes: H0E87_015195 or H0E87_018368 or lcl_JACEGQ020000004.1_prot_KAH8511404.1_1579 or lcl_JACEGQ020000005.1_prot_KAH8507980.1_927 or lcl_JACEGQ020000005.1_prot_KAH8507981.1_928 or lcl_JACEGQ020000007.1_prot_KAH8503068.1_888 or lcl_JACEGQ020000008.1_prot_KAH8499861.1_281 or lcl_JACEGQ020000012.1_prot_KAH8491931.1_1115 or lcl_JACEGQ020000012.1_prot_KAH8491932.1_1116 or lcl_JACEGQ020000015.1_prot_KAH8487443.1_1253 or lcl_JACEGQ020000017.1_prot_KAH8483178.1_256 or lcl_JACEGQ020000017.1_prot_KAH8483179.1_257

Genes: H0E87_011291, lcl_JACEGQ020000010.1_prot_KAH8495099.1_191, lcl_JACEGQ020000010.1_prot_KAH8495100.1_192, lcl_JACEGQ020000001.1_prot_KAH8521342.1_3310, H0E87_015195, H0E87_018368, lcl_JACEGQ020000004.1_prot_KAH8511404.1_1579, lcl_JACEGQ020000005.1_prot_KAH8507980.1_927, lcl_JACEGQ020000005.1_prot_KAH8507981.1_928, lcl_JACEGQ020000007.1_prot_KAH8503068.1_888, lcl_JACEGQ020000008.1_prot_KAH8499861.1_281, lcl_JACEGQ020000012.1_prot_KAH8491931.1_1115, lcl_JACEGQ020000012.1_prot_KAH8491932.1_1116, lcl_JACEGQ020000015.1_prot_KAH8487443.1_1253, lcl_JACEGQ020000017.1_prot_KAH8483178.1_256, lcl_JACEGQ020000017.1_prot_KAH8483179.1_257

Subsystem: MetaCyc:ornithine-citrulline shuttle